# Microbial metabolism in diverse environments - Euzebyella marina (part 2 of 2)
KEGG pathway emar01120
Organism: Euzebyella marina (Prokaryotes > Bacteria > Bacteroidota > Euzebyella)
Derived from the reference map by orthology, which does not show that the pathway is active here.

Further reactions:
* Succinate semialdehyde <=> Succinate. Succinate semialdehyde + NAD+ + H2O <=> Succinate + NADH + H+ (R00713, EC 1.2.1.16). Catalysed by succinate-semialdehyde dehydrogenase / glutarate-semialdehyde dehydrogenase: D1013_12075.
* Succinate semialdehyde <=> Succinate. Succinate semialdehyde + NADP+ + H2O <=> Succinate + NADPH + H+ (R00714, EC 1.2.1.16, 1.2.1.79). Catalysed by succinate-semialdehyde dehydrogenase / glutarate-semialdehyde dehydrogenase: D1013_12075.
* L-Glutamate <=> L-Glutamine. 2 L-Glutamate + NADP+ <=> L-Glutamine + 2-Oxoglutarate + NADPH + H+ (R00114, EC 1.4.1.13). Catalysed by glutamate synthase (NADPH) large chain: D1013_05030; glutamate synthase (NADPH) small chain: D1013_05025.
* L-Glutamate <=> 2-Oxoglutarate. L-Glutamate + NAD+ + H2O <=> 2-Oxoglutarate + Ammonia + NADH + H+ (R00243, EC 1.4.1.3). Catalysed by glutamate dehydrogenase (NAD(P)+): D1013_09110.
* 2-Oxoglutarate <=> Succinyl-CoA. 2-Oxoglutarate + CoA + NAD+ <=> Succinyl-CoA + CO2 + NADH + H+ (R08549, EC 1.2.1.105). Catalysed by 2-oxoglutarate dehydrogenase E1 component: D1013_03635; dihydrolipoyl dehydrogenase: lpdA; 2-oxoglutarate dehydrogenase E2 component (dihydrolipoamide succinyltransferase): D1013_03640, D1013_06690.
* L-Glutamate <=> L-Glutamyl-tRNA(Glu). tRNA(Glu) + L-Glutamate + ATP <=> L-Glutamyl-tRNA(Glu) + Diphosphate + AMP (R05578, EC 6.1.1.17). Catalysed by glutamyl-tRNA synthetase: D1013_01045.
* L-Glutamyl-tRNA(Glu) <=> (S)-4-Amino-5-oxopentanoate. L-Glutamyl-tRNA(Glu) + NADPH + H+ <=> (S)-4-Amino-5-oxopentanoate + tRNA(Glu) + NADP+ (R04109, EC 1.2.1.70). Catalysed by glutamyl-tRNA reductase: hemA (D1013_01740).
* (S)-4-Amino-5-oxopentanoate <=> 5-Aminolevulinate. 5-Aminolevulinate <=> (S)-4-Amino-5-oxopentanoate (R02272, EC 5.4.3.8). Catalysed by glutamate-1-semialdehyde 2,1-aminomutase: hemL (D1013_04740).
* 5-Aminolevulinate <=> Porphobilinogen. 2 5-Aminolevulinate <=> Porphobilinogen + 2 H2O (R00036, EC 4.2.1.24). Catalysed by porphobilinogen synthase: D1013_01700.
* Porphobilinogen <=> Hydroxymethylbilane. 4 Porphobilinogen + H2O <=> Hydroxymethylbilane + 4 Ammonia (R00084, EC 2.5.1.61). Catalysed by hydroxymethylbilane synthase: D1013_01735.
* Hydroxymethylbilane <=> Uroporphyrinogen III. Hydroxymethylbilane <=> Uroporphyrinogen III + H2O (R03165, EC 4.2.1.75). Catalysed by uroporphyrinogen-III synthase: D1013_19490.
* Uroporphyrinogen III <=> Precorrin 2. 2 S-Adenosyl-L-methionine + Uroporphyrinogen III <=> 2 S-Adenosyl-L-homocysteine + Precorrin 2 (R03194, EC 2.1.1.107). Catalysed by uroporphyrin-III C-methyltransferase: cobA (D1013_05365), cobA (D1013_10135).
* 3-Phospho-D-glycerate <=> 3-Phosphonooxypyruvate. 3-Phospho-D-glycerate + NAD+ <=> 3-Phosphonooxypyruvate + NADH + H+ (R01513, EC 1.1.1.95). Catalysed by D-3-phosphoglycerate dehydrogenase / 2-oxoglutarate reductase: D1013_10870, D1013_11700, D1013_18715.
* D-Glyceraldehyde 3-phosphate <=> 3-Phospho-D-glycerate. D-Glyceraldehyde 3-phosphate + NADP+ + H2O <=> 3-Phospho-D-glycerate + NADPH + H+ (R01058, EC 1.2.1.9). Catalysed by glyceraldehyde-3-phosphate dehydrogenase (NADP+): D1013_12805.
* D-Fructose 6-phosphate <=> D-Erythrose 4-phosphate. D-Fructose 6-phosphate + Orthophosphate <=> Acetyl phosphate + D-Erythrose 4-phosphate + H2O (R00761, EC 4.1.2.22). Catalysed by xylulose-5-phosphate/fructose-6-phosphate phosphoketolase: D1013_07555.
* D-Ribose 5-phosphate <=> 5-Phospho-alpha-D-ribose 1-diphosphate. ATP + D-Ribose 5-phosphate <=> AMP + 5-Phospho-alpha-D-ribose 1-diphosphate (R01049, EC 2.7.6.1). Catalysed by ribose-phosphate pyrophosphokinase: D1013_07515, D1013_18645.
* L-Serine <=> O-Acetyl-L-serine. L-Serine + Acetyl-CoA <=> O-Acetyl-L-serine + CoA (R00586, EC 2.3.1.30). Catalysed by serine O-acetyltransferase: D1013_12060, D1013_14155.
* L-Serine <=> 5,10-Methylenetetrahydromethanopterin. L-Serine + 5,6,7,8-Tetrahydromethanopterin <=> 5,10-Methylenetetrahydromethanopterin + Glycine + H2O (R09099, EC 2.1.2.1). Catalysed by glycine hydroxymethyltransferase: D1013_11240.
* 2-Phospho-D-glycerate <=> 3-Phospho-D-glycerate (R01518, EC 5.4.2.12). Catalysed by 2,3-bisphosphoglycerate-independent phosphoglycerate mutase: D1013_06000.
* alpha-D-Glucose 6-phosphate <=> beta-D-Fructose 6-phosphate (R02740, EC 5.3.1.9). Catalysed by glucose-6-phosphate isomerase: D1013_20010.
* Homogentisate <=> 4-Maleylacetoacetate. Homogentisate + Oxygen <=> 4-Maleylacetoacetate (R02519, EC 1.13.11.5). Catalysed by homogentisate 1,2-dioxygenase: D1013_03040.
* D-Gluconic acid <=> 6-Phospho-D-gluconate. ATP + D-Gluconic acid <=> ADP + 6-Phospho-D-gluconate (R01737, EC 2.7.1.12). Catalysed by gluconokinase: D1013_11165.
* 2-Dehydro-3-deoxy-D-gluconate <=> (4S)-4,6-Dihydroxy-2,5-dioxohexanoate. 2-Dehydro-3-deoxy-D-gluconate + NAD+ <=> (4S)-4,6-Dihydroxy-2,5-dioxohexanoate + NADH + H+ (R01542, EC 1.1.1.127). Catalysed by 2-dehydro-3-deoxy-D-gluconate 5-dehydrogenase: D1013_11530.
* L-Aspartate 4-semialdehyde <=> (2S,4S)-4-Hydroxy-2,3,4,5-tetrahydrodipicolinate. L-Aspartate 4-semialdehyde + Pyruvate <=> (2S,4S)-4-Hydroxy-2,3,4,5-tetrahydrodipicolinate + H2O (R10147, EC 4.3.3.7). Catalysed by 4-hydroxy-tetrahydrodipicolinate synthase: D1013_11105.
* 3-Hydroxypimeloyl-CoA <=> 3-Oxopimeloyl-CoA. 3-Hydroxypimeloyl-CoA + NAD+ <=> 3-Oxopimeloyl-CoA + NADH + H+ (R05305, EC 1.1.1.35). Catalysed by 3-hydroxyacyl-CoA dehydrogenase: D1013_10540.
* 3-Oxopimeloyl-CoA <=> Glutaryl-CoA. 3-Oxopimeloyl-CoA + CoA <=> Glutaryl-CoA + Acetyl-CoA (R05586, EC 2.3.1.16). Catalysed by acetyl-CoA acyltransferase: D1013_10535.
* Xanthine <=> Urate. Xanthine + NAD+ + H2O <=> Urate + NADH + H+ (R02103, EC 1.17.1.4). Catalysed by xanthine dehydrogenase YagR molybdenum-binding subunit: D1013_09040; xanthine dehydrogenase YagS FAD-binding subunit: D1013_09045; xanthine dehydrogenase YagT iron-sulfur-binding subunit: D1013_09050.
* Ammonia <=> L-Glutamine. ATP + L-Glutamate + Ammonia <=> ADP + Orthophosphate + L-Glutamine (R00253, EC 6.3.1.2). Catalysed by glutamine synthetase: D1013_16180, D1013_16185.
* 3'-Phosphoadenylyl sulfate <=> Adenylyl sulfate. 3'-Phosphoadenylyl sulfate + H2O <=> Adenylyl sulfate + Orthophosphate (R00508, EC 3.1.3.7). Catalysed by bifunctional oligoribonuclease and PAP phosphatase NrnA: D1013_14480.
* Sulfite <=> Sulfate. Sulfite + Oxygen + H2O <=> Sulfate + Hydrogen peroxide (R00533, EC 1.8.3.1). Catalysed by sulfite oxidase: D1013_11660.
* O-Succinyl-L-homoserine + Hydrogen sulfide <=> L-Homocysteine + Succinate (R01288, EC 2.5.1.-). Catalysed by O-succinylhomoserine sulfhydrylase: D1013_05320.
* Thiosulfate <=> Sulfite. Thiosulfate + Cyanide ion <=> Sulfite + Thiocyanate (R01931, EC 2.8.1.1). Catalysed by thiosulfate sulfurtransferase: D1013_17435.
* Parapyruvate <=> Pyruvate. Parapyruvate <=> 2 Pyruvate (R00008, EC 4.1.3.17). Catalysed by 4-hydroxy-4-methyl-2-oxoglutarate aldolase: D1013_11450.
* UDP-glucose <=> UDP-glucuronate. UDP-glucose + H2O + 2 NAD+ <=> UDP-glucuronate + 2 NADH + 2 H+ (R00286, EC 1.1.1.22). Catalysed by UDPglucose 6-dehydrogenase: D1013_14115.
* 4-Carboxy-4-hydroxy-2-oxoadipate <=> Pyruvate + Oxaloacetate. 4-Carboxy-4-hydroxy-2-oxoadipate <=> Oxaloacetate + Pyruvate (R00350, EC 4.1.3.17). Catalysed by 4-hydroxy-4-methyl-2-oxoglutarate aldolase: D1013_11450.
* (R)-Lactate <=> Pyruvate. (R)-Lactate + NAD+ <=> Pyruvate + NADH + H+ (R00704, EC 1.1.1.28). Catalysed by D-lactate dehydrogenase: D1013_07550.
* Ethanol <=> Acetaldehyde. Ethanol + NADP+ <=> Acetaldehyde + NADPH + H+ (R00746, EC 1.1.1.2). Catalysed by alcohol dehydrogenase (NADP+): D1013_08525, D1013_10360, D1013_19175.
* D-Fructose 1-phosphate <=> Glycerone phosphate. D-Fructose 1-phosphate <=> Glycerone phosphate + D-Glyceraldehyde (R02568, EC 4.1.2.13). Catalysed by fructose-bisphosphate aldolase, class II: D1013_05875; fructose-bisphosphate aldolase, class I: D1013_07585.
* D-Glucose 1-phosphate <=> alpha-D-Glucose. D-Glucose 1-phosphate + H2O <=> alpha-D-Glucose + Orthophosphate (R00947, EC 3.1.3.10). Catalysed by glucose-1-phosphatase: D1013_11055.
* alpha-D-Glucose <=> beta-D-Glucose (R01602, EC 5.1.3.3). Catalysed by aldose 1-epimerase: D1013_04135, D1013_13455, D1013_15530.
* beta-D-Glucose <=> D-Glucono-1,5-lactone. beta-D-Glucose + NAD+ <=> D-Glucono-1,5-lactone + NADH + H+ (R01520, EC 1.1.1.47). Catalysed by glucose 1-dehydrogenase: D1013_16370.
* D-Glucono-1,5-lactone <=> D-Gluconic acid. D-Glucono-1,5-lactone + H2O <=> D-Gluconic acid (R01519, EC 3.1.1.17). Catalysed by gluconolactonase: D1013_06760, D1013_15595.
* beta-D-Glucose <=> D-Glucono-1,5-lactone. beta-D-Glucose + NADP+ <=> D-Glucono-1,5-lactone + NADPH + H+ (R01521, EC 1.1.1.47). Catalysed by glucose 1-dehydrogenase: D1013_16370.
* beta-D-Glucose <=> beta-D-Glucose 6-phosphate. Polyphosphate + beta-D-Glucose <=> Polyphosphate + beta-D-Glucose 6-phosphate (R02187, EC 2.7.1.63). Catalysed by polyphosphate glucokinase: D1013_16570.
* alpha-D-Glucose <=> alpha-D-Glucose 6-phosphate. Polyphosphate + alpha-D-Glucose <=> Polyphosphate + alpha-D-Glucose 6-phosphate (R02189, EC 2.7.1.63). Catalysed by polyphosphate glucokinase: D1013_16570.
* D-Glucose 1-phosphate <=> alpha-D-Glucose 6-phosphate (R00959, EC 5.4.2.2). Catalysed by phosphoglucomutase: D1013_10610.
* myo-Inositol <=> 2,4,6/3,5-Pentahydroxycyclohexanone. myo-Inositol + NAD+ <=> 2,4,6/3,5-Pentahydroxycyclohexanone + NADH + H+ (R01183, EC 1.1.1.18). Catalysed by myo-inositol 2-dehydrogenase / D-chiro-inositol 1-dehydrogenase: D1013_10195.
* 2,4,6/3,5-Pentahydroxycyclohexanone <=> 3D-3,5/4-Trihydroxycyclohexane-1,2-dione. 2,4,6/3,5-Pentahydroxycyclohexanone <=> 3D-3,5/4-Trihydroxycyclohexane-1,2-dione + H2O (R02782, EC 4.2.1.44). Catalysed by inosose dehydratase: D1013_08385.
* D-Glucuronate <=> D-Fructuronate (R01482, EC 5.3.1.12). Catalysed by glucuronate isomerase: D1013_00530.
* Pyridoxamine <=> Pyridoxal. Pyridoxamine + H2O + Oxygen <=> Pyridoxal + Ammonia + Hydrogen peroxide (R01710, EC 1.4.3.5). Catalysed by pyridoxamine 5'-phosphate oxidase: D1013_06780, pdxH (D1013_07150).
* Pyridoxine <=> Pyridoxal. Pyridoxine + Oxygen <=> Pyridoxal + Hydrogen peroxide (R01711, EC 1.4.3.5). Catalysed by pyridoxamine 5'-phosphate oxidase: D1013_06780, pdxH.
* L-Homoserine <=> O-Phospho-L-homoserine. ATP + L-Homoserine <=> ADP + O-Phospho-L-homoserine (R01771, EC 2.7.1.39). Catalysed by homoserine kinase: D1013_08145.
* O-Phospho-L-homoserine <=> L-Threonine. O-Phospho-L-homoserine + H2O <=> L-Threonine + Orthophosphate (R01466, EC 4.2.3.1). Catalysed by threonine synthase: D1013_00725, D1013_08140.
* L-Threonine <=> Glycine. L-Threonine <=> Glycine + Acetaldehyde (R00751, EC 4.1.2.48). Catalysed by threonine aldolase: D1013_13285.
* L-Homoserine <=> L-Aspartate 4-semialdehyde. L-Homoserine + NAD+ <=> L-Aspartate 4-semialdehyde + NADH + H+ (R01773, EC 1.1.1.3). Catalysed by bifunctional aspartokinase / homoserine dehydrogenase 1: D1013_05315, D1013_08150.
* L-Homoserine <=> L-Aspartate 4-semialdehyde. L-Homoserine + NADP+ <=> L-Aspartate 4-semialdehyde + NADPH + H+ (R01775, EC 1.1.1.3). Catalysed by bifunctional aspartokinase / homoserine dehydrogenase 1: D1013_05315, D1013_08150.
* Pectin <=> Pectate. Pectin + n H2O <=> n Methanol + Pectate (R02362, EC 3.1.1.11). Catalysed by pectinesterase: D1013_02410.
* L-Rhamnose <=> L-Rhamnulose (R02437, EC 5.3.1.14). Catalysed by L-rhamnose isomerase / sugar isomerase: D1013_02340.
* epsilon-Caprolactone <=> 6-Hydroxyhexanoic acid. epsilon-Caprolactone + H2O <=> 6-Hydroxyhexanoic acid (R03751, EC 3.1.1.17). Catalysed by gluconolactonase: D1013_06760, D1013_15595.
* LL-2,6-Diaminoheptanedioate <=> meso-2,6-Diaminoheptanedioate (R02735, EC 5.1.1.7). Catalysed by diaminopimelate epimerase: D1013_11005.
* meso-2,6-Diaminoheptanedioate <=> L-Lysine. meso-2,6-Diaminoheptanedioate <=> L-Lysine + CO2 (R00451, EC 4.1.1.20). Catalysed by diaminopimelate decarboxylase: D1013_08810, lysA (D1013_15835).
* L-Fucose <=> L-Fuculose (R03163, EC 5.3.1.25, 5.3.1.3). Catalysed by L-fucose/D-arabinose isomerase: D1013_15130.
* D-Allose 6-phosphate <=> D-Allulose 6-phosphate (R09030, EC 5.3.1.6). Catalysed by ribose 5-phosphate isomerase B: D1013_00970.
* 3-Hydroxy-3-(4-methylpent-3-en-1-yl)glutaryl-CoA <=> 7-Methyl-3-oxo-6-octenoyl-CoA. 3-Hydroxy-3-(4-methylpent-3-en-1-yl)glutaryl-CoA <=> 7-Methyl-3-oxo-6-octenoyl-CoA + Acetate (R08090, EC 4.1.3.4). Catalysed by hydroxymethylglutaryl-CoA lyase: D1013_15880.
* 7-Methyl-3-oxo-6-octenoyl-CoA <=> 5-Methylhex-4-enoyl-CoA + Acetyl-CoA. 7-Methyl-3-oxo-6-octenoyl-CoA + CoA <=> 5-Methylhex-4-enoyl-CoA + Acetyl-CoA (R08091, EC 2.3.1.16). Catalysed by acetyl-CoA acyltransferase: D1013_10535.
* 5-Methyl-3-oxo-4-hexenoyl-CoA <=> 3-Methylcrotonyl-CoA. 5-Methyl-3-oxo-4-hexenoyl-CoA + CoA <=> 3-Methylcrotonyl-CoA + Acetyl-CoA (R08095, EC 2.3.1.16). Catalysed by acetyl-CoA acyltransferase: D1013_10535.
* O-Phospho-L-serine <=> 3-Phosphonooxypyruvate. O-Phospho-L-serine + 2-Oxoglutarate <=> 3-Phosphonooxypyruvate + L-Glutamate (R04173, EC 2.6.1.52). Catalysed by phosphoserine aminotransferase: D1013_11705.
* 2,3,4,5-Tetrahydrodipicolinate <=> (2S,4S)-4-Hydroxy-2,3,4,5-tetrahydrodipicolinate. 2,3,4,5-Tetrahydrodipicolinate + NAD+ + H2O <=> (2S,4S)-4-Hydroxy-2,3,4,5-tetrahydrodipicolinate + NADH + H+ (R04198, EC 1.17.1.8). Catalysed by 4-hydroxy-tetrahydrodipicolinate reductase: dapB (D1013_14430).
* 2,3,4,5-Tetrahydrodipicolinate <=> (2S,4S)-4-Hydroxy-2,3,4,5-tetrahydrodipicolinate. 2,3,4,5-Tetrahydrodipicolinate + NADP+ + H2O <=> (2S,4S)-4-Hydroxy-2,3,4,5-tetrahydrodipicolinate + NADPH + H+ (R04199, EC 1.17.1.8). Catalysed by 4-hydroxy-tetrahydrodipicolinate reductase: dapB.
* Protoanemonin <=> cis-Acetylacrylate. Protoanemonin + H2O <=> cis-Acetylacrylate (R05510, EC 3.1.1.45). Catalysed by carboxymethylenebutenolidase: D1013_05805.
* 2,3,4,5-Tetrahydrodipicolinate <=> N-Succinyl-2-L-amino-6-oxoheptanedioate. Succinyl-CoA + 2,3,4,5-Tetrahydrodipicolinate + H2O <=> CoA + N-Succinyl-2-L-amino-6-oxoheptanedioate (R04365, EC 2.3.1.117). Catalysed by 2,3,4,5-tetrahydropyridine-2,6-dicarboxylate N-succinyltransferase: D1013_15665.
* N-Succinyl-LL-2,6-diaminoheptanedioate <=> N-Succinyl-2-L-amino-6-oxoheptanedioate. N-Succinyl-LL-2,6-diaminoheptanedioate + 2-Oxoglutarate <=> N-Succinyl-2-L-amino-6-oxoheptanedioate + L-Glutamate (R04475, EC 2.6.1.17). Catalysed by acetylornithine/N-succinyldiaminopimelate aminotransferase: D1013_14620, D1013_18210.
* cis-4-Carboxymethylenebut-2-en-4-olide <=> 2-Maleylacetate. cis-4-Carboxymethylenebut-2-en-4-olide + H2O <=> 2-Maleylacetate (R03893, EC 3.1.1.45). Catalysed by carboxymethylenebutenolidase: D1013_05805.
* Benzoylacetyl-CoA <=> Benzoyl-CoA. Benzoylacetyl-CoA + CoA <=> Benzoyl-CoA + Acetyl-CoA (R05506, EC 2.3.1.16). Catalysed by acetyl-CoA acyltransferase: D1013_10535.
* cis-2-Chloro-4-carboxymethylenebut-2-en-1,4-olide <=> 2-Chloromaleylacetate. cis-2-Chloro-4-carboxymethylenebut-2-en-1,4-olide + H2O <=> 2-Chloromaleylacetate (R05511, EC 3.1.1.45). Catalysed by carboxymethylenebutenolidase: D1013_05805.
* trans-4-Carboxymethylenebut-2-en-4-olide <=> 2-Maleylacetate. trans-4-Carboxymethylenebut-2-en-4-olide + H2O <=> 2-Maleylacetate (R06838, EC 3.1.1.45). Catalysed by carboxymethylenebutenolidase: D1013_05805.
* D-Mannonate <=> 2-Dehydro-3-deoxy-D-gluconate. D-Mannonate <=> 2-Dehydro-3-deoxy-D-gluconate + H2O (R05606, EC 4.2.1.8). Catalysed by mannonate dehydratase: uxuA (D1013_11475).
* Ferulate <=> Feruloyl-CoA. Ferulate + CoA + ATP <=> Feruloyl-CoA + Products of ATP breakdown (R05744, EC 6.2.1.34). Catalysed by trans-feruloyl-CoA synthase: D1013_02550.
* 2,5-Dichloro-carboxymethylenebut-2-en-4-olide <=> 2,5-Dichloro-4-oxohex-2-enedioate. 2,5-Dichloro-carboxymethylenebut-2-en-4-olide + H2O <=> 2,5-Dichloro-4-oxohex-2-enedioate (R06835, EC 3.1.1.45). Catalysed by carboxymethylenebutenolidase: D1013_05805.
* Phenylacetonitrile <=> Phenylacetic acid. Phenylacetonitrile + 2 H2O <=> Phenylacetic acid + Ammonia (R07855, EC 3.5.5.1). Catalysed by nitrilase: D1013_15645.
* Benzonitrile <=> Benzoate. Benzonitrile + 2 H2O <=> Benzoate + Ammonia (R05591, EC 3.5.5.1). Catalysed by nitrilase: D1013_15645.
* 5-Fluoromuconolactone <=> 2-Maleylacetate. 5-Fluoromuconolactone + H2O <=> 2-Maleylacetate + Hydrofluoric acid (R08120, EC 3.1.1.45). Catalysed by carboxymethylenebutenolidase: D1013_05805.
* 4-Fluoromuconolactone <=> 2-Maleylacetate. 4-Fluoromuconolactone + H2O <=> 2-Maleylacetate + Hydrofluoric acid (R08121, EC 3.1.1.45). Catalysed by carboxymethylenebutenolidase: D1013_05805.
* L-Fucono-1,5-lactone <=> L-Fuconate. L-Fucono-1,5-lactone + H2O <=> L-Fuconate (R10689, EC 3.1.1.120). Catalysed by L-fucono-1,5-lactonase: D1013_11505.
* L-Fuconate <=> 2-Dehydro-3-deoxy-L-fuconate. L-Fuconate <=> 2-Dehydro-3-deoxy-L-fuconate + H2O (R03688, EC 4.2.1.68). Catalysed by L-fuconate dehydratase: D1013_02870.
* 2,3,5-Trichlorodienelactone <=> 2,3,5-Trichloromaleylacetate. 2,3,5-Trichlorodienelactone + H2O <=> 2,3,5-Trichloromaleylacetate (R09136, EC 3.1.1.45). Catalysed by carboxymethylenebutenolidase: D1013_05805.
* 3-Chloro-2-methyldienelactone <=> 3-Chloro-2-methylmaleylacetate. 3-Chloro-2-methyldienelactone + H2O <=> 3-Chloro-2-methylmaleylacetate (R09220, EC 3.1.1.45). Catalysed by carboxymethylenebutenolidase: D1013_05805.
* 2-Chloro-5-methyl-cis-dienelactone <=> 2-Chloro-5-methylmaleylacetate. 2-Chloro-5-methyl-cis-dienelactone + H2O <=> 2-Chloro-5-methylmaleylacetate (R09222, EC 3.1.1.45). Catalysed by carboxymethylenebutenolidase: D1013_05805.
* 1D-chiro-Inositol <=> 1-Keto-D-chiro-inositol. 1D-chiro-Inositol + NAD+ <=> 1-Keto-D-chiro-inositol + NADH + H+ (R09951, EC 1.1.1.369). Catalysed by myo-inositol 2-dehydrogenase / D-chiro-inositol 1-dehydrogenase: D1013_10195.
* 1-Keto-D-chiro-inositol <=> 2,4,6/3,5-Pentahydroxycyclohexanone (R09952, EC 5.3.99.11). Catalysed by 2-keto-myo-inositol isomerase: D1013_05615.
* D-Glucosaminate-6-phosphate <=> 2-Dehydro-3-deoxy-6-phospho-D-gluconate. D-Glucosaminate-6-phosphate <=> 2-Dehydro-3-deoxy-6-phospho-D-gluconate + Ammonia (R10408, EC 4.3.1.29). Catalysed by D-glucosaminate-6-phosphate ammonia-lyase: D1013_02575.
* beta-L-Fucopyranose <=> L-Fucono-1,5-lactone. beta-L-Fucopyranose + NADP+ <=> L-Fucono-1,5-lactone + NADPH + H+ (R13105, EC 1.1.1.435). Catalysed by L-fucose dehydrogenase: D1013_11500.
* 3,24-Dioxocholest-4-en-26-oyl-CoA <=> 3-Oxochol-4-en-24-oyl-CoA. 3,24-Dioxocholest-4-en-26-oyl-CoA + CoA <=> 3-Oxochol-4-en-24-oyl-CoA + Propanoyl-CoA (R13467, EC 2.3.1.16). Catalysed by acetyl-CoA acyltransferase: D1013_10535.
* 3,22-Dioxochol-4-en-24-oyl-CoA <=> 3-Oxopregnene-20-carboxyl-CoA. 3,22-Dioxochol-4-en-24-oyl-CoA + CoA <=> 3-Oxopregnene-20-carboxyl-CoA + Acetyl-CoA (R13471, EC 2.3.1.16). Catalysed by acetyl-CoA acyltransferase: D1013_10535.
* 3-[(3aS,4S,5R,7aS)-5-Hydroxy-7a-methyl-1-oxooctahydro-1H-inden-4-yl]-3-oxopropanoyl-CoA <=> (3aS,4S,5R,7aS)-5-Hydroxy-7a-methyl-1-oxooctahydro-1H-indene-4-carboxyl-CoA + Acetyl-CoA. 3-[(3aS,4S,5R,7aS)-5-Hydroxy-7a-methyl-1-oxooctahydro-1H-inden-4-yl]-3-oxopropanoyl-CoA + CoA <=> (3aS,4S,5R,7aS)-5-Hydroxy-7a-methyl-1-oxooctahydro-1H-indene-4-carboxyl-CoA + Acetyl-CoA (R13479, EC 2.3.1.16). Catalysed by acetyl-CoA acyltransferase: D1013_10535.
* 9-Carboxy-6-methyl-3,7-dioxononanoyl-CoA <=> 7-Carboxy-4-methyl-5-oxoheptanoyl-CoA. 9-Carboxy-6-methyl-3,7-dioxononanoyl-CoA + CoA <=> 7-Carboxy-4-methyl-5-oxoheptanoyl-CoA + Acetyl-CoA (R13483, EC 2.3.1.16). Catalysed by acetyl-CoA acyltransferase: D1013_10535.

Other genes on the map:
* D1013_02360: 5-dehydro-4-deoxy-D-glucuronate isomerase [K01815; EC 5.3.1.17]
* D1013_17360: cupin domain-containing protein [K26933; EC 4.2.99.25]

Modules complete in this genome:
* Pentose phosphate pathway (Pentose phosphate cycle) (M00004)
* Pentose phosphate pathway, oxidative phase, glucose-6P => ribulose-5P (M00006)
* Pentose phosphate pathway, non-oxidative phase, fructose-6P => ribose-5P (M00007)
* Galacturonate degradation, bacteria, galacturonate => pyruvate + glyceraldehyde-3P (M00631)
* CAM (Crassulacean acid metabolism), dark (M00168)
